Cardiolipin Biosynthesis CL(20:2(11Z,14Z)/22:6(4Z,7Z,10Z,13Z,16Z,19Z)/16:1(9Z)/14:0) (SMP0256071)

Organism: Homo sapiens
Category: Metabolite Pathway / Metabolic

Description
Cardiolipin (CL) is an important component of the inner mitochondrial membrane where it constitutes about 20% of the total lipid composition. It is essential for the optimal function of numerous enzymes that are involved in mitochondrial energy metabolism (Wikipedia). Cardiolipin biosynthesis occurs mainly in the mitochondria, but there also exists an alternative synthesis route for CDP-diacylglycerol that takes place in the endoplasmic reticulum. This second route may supplement this pathway. All membrane-localized enzymes are coloured dark green in the image. First, dihydroxyacetone phosphate (or glycerone phosphate) from glycolysis is used by the cytosolic enzyme glycerol-3-phosphate dehydrogenase [NAD(+)] to synthesize sn-glycerol 3-phosphate. Second, the mitochondrial outer membrane enzyme glycerol-3-phosphate acyltransferase esterifies an acyl-group to the sn-1 position of sn-glycerol 3-phosphate to form 1-acyl-sn-glycerol 3-phosphate (lysophosphatidic acid or LPA). Third, the enzyme 1-acyl-sn-glycerol-3-phosphate acyltransferase converts LPA into phosphatidic acid (PA or 1,2-diacyl-sn-glycerol 3-phosphate) by esterifying an acyl-group to the sn-2 position of the glycerol backbone. PA is then transferred to the inner mitochondrial membrane to continue cardiolipin synthesis. Fourth, magnesium-dependent phosphatidate cytidylyltransferase catalyzes the conversion of PA into CDP-diacylglycerol. Fifth, CDP-diacylglycerol--glycerol-3-phosphate 3-phosphatidyltransferase synthesizes phosphatidylglycerophosphate (PGP). Sixth, phosphatidylglycerophosphatase and protein-tyrosine phosphatase dephosphorylates PGP to form phosphatidylglycerol (PG). Last, cardiolipin synthase catalyzes the synthesis of cardiolipin by transferring a phosphatidyl group from a second CDP-diacylglycerol to PG. It requires a divalent metal cation cofactor.

Reactions among these elements
1. Dihydroxyacetone phosphate + NADH => Glycerol 3-phosphate + NAD; catalysed by Glycerol-3-phosphate dehydrogenase [NAD(+)], cytoplasmic (GPD1)
2. Eicosadienoyl-CoA + Glycerol 3-phosphate => Coenzyme A + LysoPA(20:2(11Z,14Z)/0:0); catalysed by Glycerol-3-phosphate acyltransferase (GPAM)
3. LysoPA(20:2(11Z,14Z)/0:0) + Docosahexaenoyl-CoA => Coenzyme A + PA(20:2(11Z,14Z)/22:6(4Z,7Z,10Z,13Z,16Z,19Z)); catalysed by 1-Acyl-sn-glycerol-3-phosphate acyltransferase epsilon

Proteins
Glycerol-3-phosphate dehydrogenase [NAD(+)], cytoplasmic (GPD1, P21695); 1-Acyl-sn-glycerol-3-phosphate acyltransferase epsilon (AGPAT5, Q9NUQ2); Phosphatidate cytidylyltransferase 2 (CDS2, O95674); CDP-diacylglycerol--glycerol-3-phosphate 3-phosphatidyltransferase, mitochondrial (PGS1, Q32NB8); Phosphatidylglycerophosphatase and protein-tyrosine phosphatase 1 (PTPMT1, Q8WUK0); Cardiolipin synthase (CRLS1, Q9UJA2); Glycerol-3-phosphate acyltransferase

Genes in the diagram
GPAM

Metabolites
CDP-DG(16:1(9Z)/14:0); Coenzyme A; Cytidine monophosphate; Cytidine triphosphate; Dihydroxyacetone phosphate; Docosahexaenoyl-CoA; Eicosadienoyl-CoA; Glycerol 3-phosphate; Hydrogen Ion; LysoPA(20:2(11Z,14Z)/0:0); NAD; NADH; PA(20:2(11Z,14Z)/22:6(4Z,7Z,10Z,13Z,16Z,19Z)); PG(16:0/16:0); Phosphate; Pyrophosphate; Water

References
PMID 16678169, PMID 21173190, PMID 22409430, PMID 16460752, PMID 24549054, PMID 7772607, PMID 14702039, PMID 17974005